One subsystem of 1328.24 (emmamglass/Bacterial_Pathogens_GENRE_Database), a genome-scale metabolic model of Streptococcus anginosus: 17 reactions and 24 genes.
The model file names no subsystems; reactions are grouped by the subsystem or pathway that their identifiers have in BiGG, VMH, KEGG or MetaCyc, so a group may be only a fragment of its pathway.
Gene identifiers with a prefix, such as hol:HORIV_58920, appear to be sequence matches in KEGG and can belong to other species.

1. D-xylose xylohydrolase, EC 3.2.1.37
   H2O → beta-D-Xylose  (cytosol)
   Genes: hol:HORIV_58920 or pmw:B2K_08645 or paee:R70331_07050

2. D-Glucoside glucohydrolase, EC 3.2.1.21
   D-Glucoside + H2O ⇌ ROH + D-Glucose  (cytosol)
   Genes: noa:BKM31_32915

3. Glycoside Hydrolase Family 77 Protein, Located In Cytosol, EC 2.4.1.25
   Maltose ⇌ D-Glucose + Amylose  (cytosol)
   Genes: sans:DK43_00525

4. 1,4-alpha-D-Glucan:orthophosphate alpha-D-glucosyltransferase, EC 2.4.1.1
   Glucose-1-phosphate + Amylose ⇌ Starch + Phosphate  (cytosol)
   Genes: sans:DK43_00530 or sans:DK43_07015 or sans:DK43_00525 or sans:DK43_05810 or let:O77CONTIG1_04657 or sans:DK43_00495

5. Cellobiose Glucohydrolase, EC 3.2.1.21
   CELB + H2O ⇌ 2 beta-D-Glucose  (cytosol)
   Genes: noa:BKM31_32915

6. 1,4-alpha-D-glucan glucohydrolase, EC 3.2.1.21, 3.2.1.3
   H2O → beta-D-Glucose  (cytosol)
   Genes: noa:BKM31_32915

7. rxn11965, EC 2.7.1.69
   TRHL + Protein N-pros-phosphohistidine ⇌ Trehalose 6-phosphate + Protein histidine  (cytosol)
   Genes: sans:DK43_07905

8. Alpha,Alpha-Trehalose-6-Phosphate Phosphoglucohydrolase, EC 3.2.1.122
   Trehalose 6-phosphate + H2O ⇌ ALPHA-D-GLUCOSE + 6-O-phosphonato-alpha-D-glucopyranose  (cytosol)
   Genes: sans:DK43_07900

9. maltose glucohydrolase, EC 3.2.1.20
   H2O + Maltose ⇌ 2 ALPHA-D-GLUCOSE  (cytosol)
   Genes: laci:CW733_16145

10. R06088, EC 3.2.1.20, 3.2.1.26, 3.2.1.48
   H2O + Sucrose ⇌ ALPHA-D-GLUCOSE + FRUCTOSE  (cytosol)
   Genes: laci:CW733_16145 or sans:DK43_02230

11. Hexokinase, EC 2.7.1.1, 2.7.1.4
   FRUCTOSE + ATP ⇌ ADP + H+ + 6-O-phosphonato-beta-D-fructofuranose  (cytosol)
   Genes: sans:DK43_02240

12. R06212, EC 2.7.1.69
   Sucrose + Protein N-pros-phosphohistidine ⇌ 6-Phosphosucrose + Protein histidine  (cytosol)
   Genes: sans:DK43_02235 or cac:CA_C0423

13. Beta-Fructofuranosidase, EC 3.2.1.26
   H2O + 6-Phosphosucrose ⇌ D-glucose-6-phosphate + D-Fructose  (cytosol)
   Genes: sans:DK43_02230

14. Protein-N(pai)-phosphohistidine:sugar N(pai)-phosphotransferase, EC 2.7.1.69
   Maltose + Protein N-pros-phosphohistidine ⇌ maltose-6-phosphate + Protein histidine  (cytosol)
   Genes: sans:DK43_02705

15. Adenosine Diphosphate Glucose Pyrophosphorylase, EC 2.7.7.27
   ATP + Glucose-1-phosphate → PPi + ADPglucose  (cytosol)
   Genes: sans:DK43_07030 or sans:DK43_07025

16. UDP-glucose:glycogen 4-alpha-D-glucosyltransferase, EC 2.4.1.11, 2.4.1.12, 2.4.1.168
   UDP → UDP-glucose  (cytosol)
   Genes: aoi:AORI_6275 or bacq:DOE78_17180 or mez:Mtc_0543

17. Udp-Glucuronate Decarboxylase, EC 4.1.1.35
   H+ + UDPglucuronate → UDP-xylose + CO2  (cytosol)
   Genes: pof:GS400_17160

Genes: sans:DK43_07900, hol:HORIV_58920, pmw:B2K_08645, paee:R70331_07050, sans:DK43_00530, sans:DK43_07015, sans:DK43_00525, sans:DK43_05810, let:O77CONTIG1_04657, sans:DK43_00495, noa:BKM31_32915, sans:DK43_02240, sans:DK43_07905, sans:DK43_07030, sans:DK43_07025, sans:DK43_02235, cac:CA_C0423, sans:DK43_02705, laci:CW733_16145, sans:DK43_02230, aoi:AORI_6275, bacq:DOE78_17180, mez:Mtc_0543, pof:GS400_17160

Subsystem: Starch and sucrose metabolism